Biotin metabolism in Staphylococcus aureus M1563
Subsystem of AGORA2 Staphylococcus aureus M1563, a genome-scale metabolic model of Staphylococcus aureus M1563, version 2.01. It holds 4 reactions and 5 genes.

1. 8-amino-7-oxononanoate synthase, EC 2.3.1.47
   L-alanine + proton + Pimeloyl-CoA <=> 8-Amino-7-oxononanoate + Carbon dioxide + Coenzyme A  (cytosol)
   MetaNetX MNXR733

2. adenosylmethionine-8-amino-7-oxononanoate transaminase, EC 2.6.1.62
   8-Amino-7-oxononanoate + S-Adenosyl-L-methionine <=> S-Adenosyl-4-methylthio-2-oxobutanoate + 7,8-Diaminononanoate  (cytosol)
   Genes: 1158504.3.2496.peg
   MetaNetX MNXR700

3. biotin-carboxyl-carrier-protein:carbon-dioxide ligase (ADP-forming)
   Holocarboxylase (biotin covalent bound to Lys residue of apoC) + ATP + Bicarbonate => ADP + Carboxybiotin-carboxyl-carrier protein + proton + hydrogenphosphate  (cytosol)
   Genes: unknown gene and UEO_RS12060 and UEO_RS11720 and UEO_RS12065

4. Biotin synthase, EC 2.8.1.6
   S-Adenosyl-L-methionine + Dethiobiotin + Sulfur => Biotin + 5-Deoxyadenosine + proton + L-methionine  (cytosol)
   Genes: 1158504.3.2495.peg
   MetaNetX MNXR81823